Citric acid cycle in Bacteroides ovatus SD CMC 3f
Subsystem of AGORA 1.03 Bacteroides ovatus SD CMC 3f, a genome-scale metabolic model of Bacteroides ovatus SD CMC 3f. It holds 18 reactions and 18 genes.

1. Aconitase (ACONT), EC 4.2.1.3
   Citrate ⇌ Isocitrate  (cytosol)
   Genes: 702443.3.peg.5352

2. aconitase (half-reaction B, Isocitrate hydro-lyase) (ACONTb), EC 4.2.1.3
   cis-Aconitate + H2O ⇌ Isocitrate  (cytosol)
   Genes: 702443.3.peg.5352

3. Isocitrate Dehydrogenase (NADP) (ICDHy)
   Isocitrate + NADP+ → 2-Oxoglutarate + CO2 + NADPH  (cytosol)
   Genes: 702443.3.peg.5353

4. 2-oxoglutarate synthase (rev) (OOR2r)
   CO2 + Reduced ferredoxin + Succinyl-CoA ⇌ 2-Oxoglutarate + CoA + Oxidized ferredoxin + H+  (cytosol)
   Genes: (702443.3.peg.1402 and 702443.3.peg.1404 and 702443.3.peg.1405) or (702443.3.peg.197 and 702443.3.peg.198)

5. aconitase (half-reaction A, Citrate hydro-lyase) (ACONTa), EC 4.2.1.3
   Citrate ⇌ cis-Aconitate + H2O  (cytosol)
   Genes: 702443.3.peg.5352

6. Oxaloacetate synthase, reversible (OAASr)
   Citrate + CoA + H+ ⇌ Acetyl-CoA + H2O + Oxaloacetate  (cytosol)
   Genes: 702443.3.peg.5354

7. Malate Dehydrogenase (MDH), EC 1.1.1.299, 1.1.1.37
   (S)-malate(2-) + NAD+ ⇌ H+ + NADH + Oxaloacetate  (cytosol)
   Genes: 702443.3.peg.172 or 702443.3.peg.4840

8. phosphoenolpyruvate carboxykinase (PPCKr)
   ATP + Oxaloacetate ⇌ ADP + CO2 + Phosphoenolpyruvate  (cytosol)
   Genes: 702443.3.peg.3277

9. pyruvate carboxylase (PC), EC 6.4.1.1
   ATP + Bicarbonate + pyruvate → ADP + H+ + Oxaloacetate + phosphate  (cytosol)
   Genes: 702443.3.peg.5182

10. succinate dehyrdogenase (SUCD4)
   FADH2 + Ubiquinone-8 ⇌ FAD + Ubiquinol-8  (cytosol)
   Genes: 702443.3.peg.3737 and 702443.3.peg.3738

11. fumarate reductase (FRD2)
   Fumarate + Menaquinol 8 → Menaquinone 8 + Succinate  (cytosol)
   Genes: 702443.3.peg.3737 and 702443.3.peg.3738

12. succinate dehydrogenase (irreversible) (menaquinone8) (SUCDimq)
   Menaquinone 8 + Succinate → Fumarate + Menaquinol 8  (cytosol)
   Genes: 702443.3.peg.3737 and 702443.3.peg.3738 and 702443.3.peg.3739

13. fumarate reductase (FRD3), EC 1.3.99.1
   2-Demethylmenaquinol 8 + Fumarate → 2-Demethylmenaquinone 8 + Succinate  (cytosol)
   Genes: 702443.3.peg.3737 and 702443.3.peg.3738

14. succinate dehydrogenase (SUCD1), EC 1.3.5.1
   FAD + Succinate ⇌ FADH2 + Fumarate  (cytosol)
   Genes: 702443.3.peg.3737 and 702443.3.peg.3738

15. fumarate reductase (FRD7)
   Fumarate + Ubiquinol-8 → Ubiquinone-8 + Succinate  (cytosol)

16. succinate dehydrogenase (irreversible) (SUCDi)
   Ubiquinone-8 + Succinate → Fumarate + Ubiquinol-8  (cytosol)
   Genes: 702443.3.peg.3737 and 702443.3.peg.3738

17. Fumarase (FUM), EC 4.2.1.2
   Fumarate + H2O ⇌ (S)-malate(2-)  (cytosol)
   Genes: 702443.3.peg.243

18. succinyl-CoA synthetase (ADP-forming) (SUCOAS), EC 6.2.1.5
   ATP + CoA + Succinate ⇌ ADP + phosphate + Succinyl-CoA  (cytosol)
   Genes: 702443.3.peg.1794 and 702443.3.peg.1795

Genes: 702443.3.peg.5352, 702443.3.peg.3737, 702443.3.peg.3738, 702443.3.peg.243, 702443.3.peg.5353, 702443.3.peg.172, 702443.3.peg.4840, 702443.3.peg.5354, 702443.3.peg.1402, 702443.3.peg.1404, 702443.3.peg.1405, 702443.3.peg.197, 702443.3.peg.198, 702443.3.peg.5182, 702443.3.peg.3277, 702443.3.peg.3739, 702443.3.peg.1794, 702443.3.peg.1795